Beta-alanine metabolism in Saccharomyces cerevisiae S288C
Subsystem of Model Exported from COBRA Toolbox (hongzhonglu/yeast_GEM_multi_omics_analysis), a genome-scale metabolic model of Saccharomyces cerevisiae S288C. It holds 4 reactions and 3 genes.

1. aldehyde dehydrogenase (3-aminopropanal, NAD)
   3-aminopropanal + H2O + NAD -> beta-alanine + 2 H+ + NADH  (cytoplasm)
   Genes: HFD1 [YMR110C] or ALD3 [YMR169C] or ALD2 [YMR170C]

2. beta-alanine:2-oxoglutarate aminotransferase
   2-oxoglutarate + beta-alanine <-> L-glutamate + 3-oxopropanoate  (cytoplasm)
   Note: metabolites observed in metabolomics data (PR #156)

3. 3-Oxopropanoate:NAD+ oxidoreductase (decarboxylating, CoA-acetylating)
   CoA + NAD + 3-oxopropanoate -> acetyl-CoA + CO2 + NADH  (cytoplasm)
   Note: metabolites observed in metabolomics data (PR #156)

4. 3-Oxopropanoate:NADP+ oxidoreductase (decarboxylating, CoA-acetylating)
   CoA + NADP(+) + 3-oxopropanoate -> acetyl-CoA + CO2 + NADPH  (cytoplasm)
   Note: metabolites observed in metabolomics data (PR #156)

Genes: HFD1, ALD3, ALD2